AGORA2 Salmonella enterica subsp enterica serovar Enteritidis str 639016 6: Vitamin B6 metabolism
Organism: Salmonella enterica subsp enterica serovar Enteritidis str 639016 6
13 reactions and 13 genes.

- 3-Amino-2-oxopropyl phosphate + 1-deoxy-D-xylulose 5-phosphate -> 2 H2O + H+ + Pyridoxine 5-phosphate + phosphate in the cytosol. pyridoxine 5-phosphate synthase (EC 2.6.99.2), encoded by 887065.3.493.peg. MetaNetX MNXR8716.
- O2 + Pyridoxine 5-phosphate -> Hydrogen peroxide + Pyridoxal 5-phosphate in the cytosol. Pyridoxine 5-Phosphate Oxidase (EC 1.4.3.5), encoded by 887065.3.3912.peg. MetaNetX MNXR4138.
- H2O + Pyridoxal 5-phosphate -> phosphate + Pyridoxal in the cytosol. Pyridoxal 5-Phosphate Phosphatase (EC 3.1.3.74), encoded by 887065.3.2031_16.peg or 887065.3.4059_16.peg. Rhea 20536; KEGG R00173; MetaNetX MNXR103368.
- ATP + Pyridoxal -> ADP + H+ + Pyridoxal 5-phosphate in the cytosol. Pyridoxal Kinase (EC 2.7.1.35), encoded by 887065.3.341_11.peg or 887065.3.3914_11.peg. Rhea 10227; KEGG R00174; MetaNetX MNXR103361.
- NAD+ + Pyridoxine 5-phosphate -> H+ + NADH + Pyridoxal 5-phosphate in the cytosol. pyridoxine 5-phosphate oxidase (anaerboic (EC 1.4.3.5), no gene assigned.
- 4-Phospho-D-erythronate + NAD+ <-> H+ + NADH + 2-Oxo-3-hydroxy-4-phosphobutanoate in the cytosol. Erythronate 4-phosphate (4per) dehydrogenase (EC 1.1.1.290), encoded by 887065.3.634_3.peg. MetaNetX MNXR4160.
- L-glutamate + 2-Oxo-3-hydroxy-4-phosphobutanoate <-> 2-Oxoglutarate + O-Phospho-4-hydroxy-L-threonine in the cytosol. O-Phospho-4-hydroxy-L-threonine:2-oxoglutarate aminotransferase (EC 2.6.1.52), encoded by 887065.3.1465.peg. MetaNetX MNXR32039.
- H2O + O-Phospho-4-hydroxy-L-threonine -> 4-Hydroxy-L-threonine + phosphate in the cytosol. 4-Hydroxy-L-threonine synthase (EC 4.2.3.1), encoded by SEEE0166_RS37305. MetaNetX MNXR239.
- NAD+ + O-Phospho-4-hydroxy-L-threonine <-> 2-Amino-3-oxo-4-phosphonooxybutyrate + H+ + NADH in the cytosol. NAD-dependent threonine 4-phosphate dehydrogenase (EC 1.1.1.262), encoded by 887065.3.2148_6.peg. MetaNetX MNXR85368.
- Glyceraldehyde 3-phosphate + L-glutamine + D-ribulose 5-phosphate(2-) -> L-glutamate + 3 H2O + H+ + phosphate + Pyridoxal 5-phosphate in the cytosol. Pyridoxine biosynthesis glutamine amidotransferase (EC 2.4.2.-), no gene assigned. MetaNetX MNXR79873.
- ATP + Pyridoxamine -> ADP + H+ + Pyridoxamine 5-phosphate in the cytosol. Pyridoxamine Kinase (EC 2.7.1.35), encoded by SEEE0166_RS42370 or SEEE0166_RS25935. Rhea 25107; KEGG R02493; MetaNetX MNXR103357.
- H2O + O2 + Pyridoxamine 5-phosphate -> Hydrogen peroxide + Ammonium + Pyridoxal 5-phosphate in the cytosol. Pyridoxamine 5-Phosphate Oxidase (EC 1.4.3.5), encoded by SEEE0166_RS42360. MetaNetX MNXR84084.
- ATP + Pyridoxine -> ADP + H+ + Pyridoxine 5-phosphate in the cytosol. Pyridoxine Kinase (EC 2.7.1.35), encoded by SEEE0166_RS25935 or SEEE0166_RS42370. Rhea 25111; KEGG R01909; MetaNetX MNXR103362.

Genes: SEEE0166_RS37305, 887065.3.1465.peg, 887065.3.3912.peg, 887065.3.493.peg, 887065.3.634_3.peg, 887065.3.2148_6.peg, SEEE0166_RS42360, SEEE0166_RS42370, SEEE0166_RS25935, 887065.3.341_11.peg, 887065.3.3914_11.peg, 887065.3.2031_16.peg, 887065.3.4059_16.peg